A KEGG organism pathway
Organism: Pseudomonas chlororaphis PCL1606 (Prokaryotes > Bacteria > other Gammaproteobacteria > Pseudomonas)
The steps and any description are KEGG's general ones. This genome's genes are matched to them by orthology.
Only part of this genome's gene assignments is listed here.

[Reaction sequence 1]
Step 1: L-Leucine <=> 4-Methyl-2-oxopentanoate. L-Leucine + 2-Oxoglutarate <=> 4-Methyl-2-oxopentanoate + L-Glutamate (R01090, EC 2.6.1.42). Catalysed by branched-chain amino acid aminotransferase: PCL1606_36780.
Step 2: 4-Methyl-2-oxopentanoate + Enzyme N6-(lipoyl)lysine => [Dihydrolipoyllysine-residue (2-methylpropanoyl)transferase] S-(3-methylbutanoyl)dihydrolipoyllysine. 4-Methyl-2-oxopentanoate + Thiamin diphosphate <=> 3-Methyl-1-hydroxybutyl-ThPP + CO2 (R07601, EC 1.2.4.4). Catalysed by 2-oxoisovalerate dehydrogenase E1 component subunit alpha: PCL1606_36740, PCL1606_51200; 2-oxoisovalerate dehydrogenase E1 component subunit beta: PCL1606_36750, PCL1606_51190. Then: 3-Methyl-1-hydroxybutyl-ThPP + Enzyme N6-(lipoyl)lysine <=> [Dihydrolipoyllysine-residue (2-methylpropanoyl)transferase] S-(3-methylbutanoyl)dihydrolipoyllysine + Thiamin diphosphate (R07602, EC 1.2.4.4). Catalysed by 2-oxoisovalerate dehydrogenase E1 component subunit alpha: PCL1606_36740, PCL1606_51200; 2-oxoisovalerate dehydrogenase E1 component subunit beta: PCL1606_36750, PCL1606_51190.
Step 3: [Dihydrolipoyllysine-residue (2-methylpropanoyl)transferase] S-(3-methylbutanoyl)dihydrolipoyllysine => 3-Methylbutanoyl-CoA + Enzyme N6-(dihydrolipoyl)lysine. 3-Methylbutanoyl-CoA + Enzyme N6-(dihydrolipoyl)lysine <=> CoA + [Dihydrolipoyllysine-residue (2-methylpropanoyl)transferase] S-(3-methylbutanoyl)dihydrolipoyllysine (R04097, EC 2.3.1.168). Catalysed by 2-oxoisovalerate dehydrogenase E2 component (dihydrolipoyl transacylase): PCL1606_36760, PCL1606_51180.
Step 4: Enzyme N6-(dihydrolipoyl)lysine => Enzyme N6-(lipoyl)lysine. Enzyme N6-(dihydrolipoyl)lysine + NAD+ <=> Enzyme N6-(lipoyl)lysine + NADH + H+ (R07618, EC 1.8.1.4). Catalysed by dihydrolipoyl dehydrogenase: PCL1606_00200, PCL1606_36770, PCL1606_43770.
Step 5: From the product of step 3: 3-Methylbutanoyl-CoA => 3-Methylcrotonyl-CoA. 3-Methylbutanoyl-CoA + FAD <=> 3-Methylcrotonyl-CoA + FADH2 (R04095, EC 1.3.8.4, 1.3.8.7). Catalysed by acyl-CoA dehydrogenase: PCL1606_23180, PCL1606_34630, PCL1606_35360, PCL1606_41290; isovaleryl-CoA dehydrogenase: PCL1606_23120.
Step 6: 3-Methylcrotonyl-CoA => 3-Methylglutaconyl-CoA. ATP + 3-Methylcrotonyl-CoA + HCO3- <=> ADP + Orthophosphate + 3-Methylglutaconyl-CoA (R04138, EC 6.4.1.4). Catalysed by 3-methylcrotonyl-CoA carboxylase alpha subunit: PCL1606_23090; 3-methylcrotonyl-CoA carboxylase beta subunit: PCL1606_23110.
Step 7: 3-Methylglutaconyl-CoA <=> (S)-3-Hydroxy-3-methylglutaryl-CoA. (S)-3-Hydroxy-3-methylglutaryl-CoA <=> 3-Methylglutaconyl-CoA + H2O (R02085, EC 4.2.1.18). Catalysed by methylglutaconyl-CoA hydratase: PCL1606_23100.
Step 8: (S)-3-Hydroxy-3-methylglutaryl-CoA => Acetoacetate. (S)-3-Hydroxy-3-methylglutaryl-CoA <=> Acetyl-CoA + Acetoacetate (R01360, EC 4.1.3.4). Catalysed by hydroxymethylglutaryl-CoA lyase: PCL1606_23150.

[Further reactions]
- L-Leucine <=> 4-Methyl-2-oxopentanoate. L-Leucine + H2O + NAD+ <=> 4-Methyl-2-oxopentanoate + Ammonia + NADH + H+ (R01088, EC 1.4.1.9). Catalysed by leucine dehydrogenase: PCL1606_51210.
- 3-Methyl-2-oxobutanoic acid + Thiamin diphosphate => 2-Methyl-1-hydroxypropyl-ThPP. 3-Methyl-2-oxobutanoic acid + Thiamin diphosphate <=> 2-Methyl-1-hydroxypropyl-ThPP + CO2 (R07599, EC 1.2.4.4). Catalysed by 2-oxoisovalerate dehydrogenase E1 component subunit alpha: PCL1606_36740, PCL1606_51200; 2-oxoisovalerate dehydrogenase E1 component subunit beta: PCL1606_36750, PCL1606_51190.
- 2-Methyl-1-hydroxypropyl-ThPP + Enzyme N6-(lipoyl)lysine <=> [Dihydrolipoyllysine-residue (2-methylpropanoyl)transferase] S-(2-methylpropanoyl)dihydrolipoyllysine + Thiamin diphosphate (R07600, EC 1.2.4.4). Catalysed by 2-oxoisovalerate dehydrogenase E1 component subunit alpha: PCL1606_36740, PCL1606_51200; 2-oxoisovalerate dehydrogenase E1 component subunit beta: PCL1606_36750, PCL1606_51190.
- (S)-3-Methyl-2-oxopentanoic acid + Thiamin diphosphate => 2-Methyl-1-hydroxybutyl-ThPP. (S)-3-Methyl-2-oxopentanoic acid + Thiamin diphosphate <=> 2-Methyl-1-hydroxybutyl-ThPP + CO2 (R07603, EC 1.2.4.4). Catalysed by 2-oxoisovalerate dehydrogenase E1 component subunit alpha: PCL1606_36740, PCL1606_51200; 2-oxoisovalerate dehydrogenase E1 component subunit beta: PCL1606_36750, PCL1606_51190.
- Enzyme N6-(lipoyl)lysine + 2-Methyl-1-hydroxybutyl-ThPP => [Dihydrolipoyllysine-residue (2-methylpropanoyl)transferase] S-(2-methylbutanoyl)dihydrolipoyllysine + Thiamin diphosphate. 2-Methyl-1-hydroxybutyl-ThPP + Enzyme N6-(lipoyl)lysine <=> [Dihydrolipoyllysine-residue (2-methylpropanoyl)transferase] S-(2-methylbutanoyl)dihydrolipoyllysine + Thiamin diphosphate (R07604, EC 1.2.4.4). Catalysed by 2-oxoisovalerate dehydrogenase E1 component subunit alpha: PCL1606_36740, PCL1606_51200; 2-oxoisovalerate dehydrogenase E1 component subunit beta: PCL1606_36750, PCL1606_51190.
- [Dihydrolipoyllysine-residue (2-methylpropanoyl)transferase] S-(2-methylbutanoyl)dihydrolipoyllysine => (S)-2-Methylbutanoyl-CoA + Enzyme N6-(dihydrolipoyl)lysine. (S)-2-Methylbutanoyl-CoA + Enzyme N6-(dihydrolipoyl)lysine <=> CoA + [Dihydrolipoyllysine-residue (2-methylpropanoyl)transferase] S-(2-methylbutanoyl)dihydrolipoyllysine (R03174, EC 2.3.1.168). Catalysed by 2-oxoisovalerate dehydrogenase E2 component (dihydrolipoyl transacylase): PCL1606_36760, PCL1606_51180.
- (S)-2-Methylbutanoyl-CoA => 2-Methylbut-2-enoyl-CoA. (S)-2-Methylbutanoyl-CoA + Acceptor <=> 2-Methylbut-2-enoyl-CoA + Reduced acceptor (R03172, EC 1.3.8.1, 1.3.8.7). Catalysed by butyryl-CoA dehydrogenase: PCL1606_30910; acyl-CoA dehydrogenase: PCL1606_23180, PCL1606_34630, PCL1606_35360, PCL1606_41290.
- 2-Methylbut-2-enoyl-CoA => (2S,3S)-3-Hydroxy-2-methylbutanoyl-CoA. (2S,3S)-3-Hydroxy-2-methylbutanoyl-CoA <=> 2-Methylbut-2-enoyl-CoA + H2O (R04204, EC 4.2.1.17). Catalysed by enoyl-CoA hydratase: PCL1606_30900, PCL1606_31540, PCL1606_57070; 3-hydroxyacyl-CoA dehydrogenase / enoyl-CoA hydratase / 3-hydroxybutyryl-CoA epimerase: PCL1606_41990; 3-hydroxyacyl-CoA dehydrogenase / enoyl-CoA hydratase / 3-hydroxybutyryl-CoA epimerase / enoyl-CoA isomerase: PCL1606_40950.
- (2S,3S)-3-Hydroxy-2-methylbutanoyl-CoA <=> 2-Methylacetoacetyl-CoA. (2S,3S)-3-Hydroxy-2-methylbutanoyl-CoA + NAD+ <=> 2-Methylacetoacetyl-CoA + NADH + H+ (R04203, EC 1.1.1.35). Catalysed by 3-hydroxyacyl-CoA dehydrogenase / enoyl-CoA hydratase / 3-hydroxybutyryl-CoA epimerase: PCL1606_41990; 3-hydroxyacyl-CoA dehydrogenase / enoyl-CoA hydratase / 3-hydroxybutyryl-CoA epimerase / enoyl-CoA isomerase: PCL1606_40950.
- 2-Methylacetoacetyl-CoA => Propanoyl-CoA + Acetyl-CoA. Propanoyl-CoA + Acetyl-CoA <=> CoA + 2-Methylacetoacetyl-CoA (R00927, EC 2.3.1.16). Catalysed by acetyl-CoA acyltransferase: PCL1606_18430, PCL1606_40940.
- Acetyl-CoA <=> Acetoacetyl-CoA. 2 Acetyl-CoA <=> CoA + Acetoacetyl-CoA (R00238, EC 2.3.1.16, 2.3.1.9). Catalysed by acetyl-CoA C-acetyltransferase: PCL1606_09860, PCL1606_25850, PCL1606_29660, PCL1606_30920, PCL1606_38370, PCL1606_42000, PCL1606_53850; acetyl-CoA acyltransferase: PCL1606_18430, PCL1606_40940.
- [Dihydrolipoyllysine-residue (2-methylpropanoyl)transferase] S-(2-methylpropanoyl)dihydrolipoyllysine => 2-Methylpropanoyl-CoA + Enzyme N6-(dihydrolipoyl)lysine. 2-Methylpropanoyl-CoA + Enzyme N6-(dihydrolipoyl)lysine <=> CoA + [Dihydrolipoyllysine-residue (2-methylpropanoyl)transferase] S-(2-methylpropanoyl)dihydrolipoyllysine (R02662, EC 2.3.1.168). Catalysed by 2-oxoisovalerate dehydrogenase E2 component (dihydrolipoyl transacylase): PCL1606_36760, PCL1606_51180.
- 2-Methylpropanoyl-CoA => 2-Methylprop-2-enoyl-CoA. 2-Methylpropanoyl-CoA + Acceptor <=> 2-Methylprop-2-enoyl-CoA + Reduced acceptor (R02661, EC 1.3.8.1, 1.3.8.7). Catalysed by butyryl-CoA dehydrogenase: PCL1606_30910; acyl-CoA dehydrogenase: PCL1606_23180, PCL1606_34630, PCL1606_35360, PCL1606_41290.
- 2-Methylprop-2-enoyl-CoA => (S)-3-Hydroxyisobutyryl-CoA. 2-Methylprop-2-enoyl-CoA + H2O <=> (S)-3-Hydroxyisobutyryl-CoA (R04224, EC 4.2.1.17). Catalysed by enoyl-CoA hydratase: PCL1606_30900, PCL1606_31540, PCL1606_57070; 3-hydroxyacyl-CoA dehydrogenase / enoyl-CoA hydratase / 3-hydroxybutyryl-CoA epimerase: PCL1606_41990; 3-hydroxyacyl-CoA dehydrogenase / enoyl-CoA hydratase / 3-hydroxybutyryl-CoA epimerase / enoyl-CoA isomerase: PCL1606_40950.
- (S)-3-Hydroxyisobutyrate <=> (S)-Methylmalonate semialdehyde. (S)-3-Hydroxyisobutyrate + NAD+ <=> (S)-Methylmalonate semialdehyde + NADH + H+ (R05066, EC 1.1.1.31). Catalysed by 3-hydroxyisobutyrate dehydrogenase: PCL1606_53420.
- (S)-Methylmalonate semialdehyde => Methylmalonate. (S)-Methylmalonate semialdehyde + NAD+ + H2O <=> Methylmalonate + NADH + H+ (R03869, EC 1.2.1.3). Catalysed by aldehyde dehydrogenase (NAD+): PCL1606_34590, PCL1606_35160.
- 3-Methylcrotonyl-CoA <=> 3-Hydroxyisovaleryl-CoA. 3-Hydroxyisovaleryl-CoA <=> 3-Methylcrotonyl-CoA + H2O (R04137, EC 4.2.1.17). Catalysed by enoyl-CoA hydratase: PCL1606_30900, PCL1606_31540, PCL1606_57070; 3-hydroxyacyl-CoA dehydrogenase / enoyl-CoA hydratase / 3-hydroxybutyryl-CoA epimerase: PCL1606_41990; 3-hydroxyacyl-CoA dehydrogenase / enoyl-CoA hydratase / 3-hydroxybutyryl-CoA epimerase / enoyl-CoA isomerase: PCL1606_40950.
- Acetoacetate <=> Acetoacetyl-CoA. Succinyl-CoA + Acetoacetate <=> Succinate + Acetoacetyl-CoA (R00410, EC 2.8.3.5). Catalysed by 3-oxoacid CoA-transferase subunit A: PCL1606_38350, PCL1606_47480; 3-oxoacid CoA-transferase subunit B: PCL1606_38360, PCL1606_47470.
- Acetoacetate => Acetoacetyl-CoA. ATP + Acetoacetate + CoA <=> AMP + Diphosphate + Acetoacetyl-CoA (R01357, EC 6.2.1.16). Catalysed by acetoacetyl-CoA synthetase: PCL1606_25060.
- L-Valine <=> 3-Methyl-2-oxobutanoic acid. L-Valine + 2-Oxoglutarate <=> 3-Methyl-2-oxobutanoic acid + L-Glutamate (R01214, EC 2.6.1.42). Catalysed by branched-chain amino acid aminotransferase: PCL1606_36780.
- L-Valine <=> 3-Methyl-2-oxobutanoic acid. L-Valine + H2O + NAD+ <=> 3-Methyl-2-oxobutanoic acid + Ammonia + NADH + H+ (R01434, EC 1.4.1.9). Catalysed by leucine dehydrogenase: PCL1606_51210.
- 2-Methyl-3-oxopropanoate => Propanoyl-CoA. 2-Methyl-3-oxopropanoate + CoA + NAD+ <=> Propanoyl-CoA + CO2 + NADH + H+ (R00922, EC 1.2.1.27). Catalysed by malonate-semialdehyde dehydrogenase (acetylating) / methylmalonate-semialdehyde dehydrogenase: PCL1606_36190, PCL1606_53430, PCL1606_53570.
- L-Isoleucine <=> (S)-3-Methyl-2-oxopentanoic acid. L-Isoleucine + 2-Oxoglutarate <=> (S)-3-Methyl-2-oxopentanoic acid + L-Glutamate (R02199, EC 2.6.1.42). Catalysed by branched-chain amino acid aminotransferase: PCL1606_36780.
- L-3-Aminoisobutanoate <=> (S)-Methylmalonate semialdehyde. L-Alanine + (S)-Methylmalonate semialdehyde <=> Pyruvate + L-3-Aminoisobutanoate (R04187, EC 2.6.1.18). Catalysed by beta-alanine--pyruvate transaminase: PCL1606_53580.
- L-3-Aminoisobutanoate <=> (S)-Methylmalonate semialdehyde. L-3-Aminoisobutanoate + 2-Oxoglutarate <=> (S)-Methylmalonate semialdehyde + L-Glutamate (R04188, EC 2.6.1.22). Catalysed by 4-aminobutyrate aminotransferase / (S)-3-amino-2-methylpropionate transaminase / 5-aminovalerate transaminase: PCL1606_13660.

Name of this pathway: Valine, leucine and isoleucine degradation - Pseudomonas chlororaphis PCL1606
KEGG pathway pcz00280
Class: Metabolism > Amino acid metabolism

[Modules complete in this genome]
- Leucine degradation, leucine => acetoacetate + acetyl-CoA (M00036)
